One subsystem of KBase model GCF_000027325.1, a genome-scale metabolic model of Mycoplasmoides genitalium G37: 5 reactions.
The model file names no subsystems; reactions are grouped by the subsystem or pathway that their identifiers have in BiGG, VMH, KEGG or MetaCyc, so a group may be only a fragment of its pathway.

1. nitrite Reductase (Ubiquinole-8, periplasm)
   2 H+ + Nitrite + 3 Ubiquinol-8 => 2 H2O + NH3 + 3 Ubiquinone-8  (cytosol)

2. nitrous-oxide:NAD+ oxidoreductase, EC 1.7.1.14
   H2O + NAD + Nitrous oxide => NADH + H+ + 2 NO  (cytosol)

3. nitric oxide, NAD(P)H2:oxygen oxidoreductase, EC 1.14.12.17
   NADH + 2 O2 + 2 NO => NAD + H+ + 2 Nitrate  (cytosol)

4. reduced ferredoxin:dinitrogen oxidoreductase (ATP-hydrolysing), EC 1.18.6.1
   16 ADP + 16 Phosphate + 2 NH3 + 6 H+ + 8 Oxidizedferredoxin + H2 => 16 H2O + 16 ATP + N2 + 8 Reducedferredoxin  (cytosol)

5. Ammonia:ferredoxin oxidoreductase, EC 1.7.7.1
   8 H+ + Nitrite + 6 Reducedferredoxin => 2 H2O + NH3 + 6 Oxidizedferredoxin  (cytosol)

Subsystem: Nitrogen metabolism